Pyrimidine catabolism in Bordetella hinzii OH87 BAL007II
Subsystem of AGORA2 Bordetella hinzii OH87 BAL007II, a genome-scale metabolic model of Bordetella hinzii OH87 BAL007II, version 2.01. It holds 16 reactions and 11 genes.

1. Cytosine Deaminase (CSND), EC 3.5.4.1
   cytosine + H2O + H+ => Ammonium + uracil  (cytosol)
   Genes: g.240068.CDS.1536

2. Dihydropyrimidinase (5, 6-Dihydrouracil) (DHPM1), EC 3.5.2.2
   5,6-dihydrouracil + H2O => N-carbamoyl-beta-alaninate + H+  (cytosol)
   Genes: g.240068.CDS.1967

3. B-Ureidopropionase (UPPN), EC 3.5.1.6
   N-carbamoyl-beta-alaninate + H2O + 2 H+ => beta-alanine + CO2 + Ammonium  (cytosol)
   Genes: g.240068.CDS.1187 or g.240068.CDS.1993

4. Dihydropyrimidinase (Dihydrothymine) (DHPM2), EC 3.5.2.2
   5,6-dihydrothymine + H2O => 3-Ureidoisobutyrate + H+  (cytosol)
   Genes: g.240068.CDS.1967

5. Beta-Ureidopropionase (D-3-Amino-Isobutanoate Forming) (BUP2)
   3-Ureidoisobutyrate + H2O + 2 H+ => D-3-Amino-isobutanoate + CO2 + Ammonium  (cytosol)
   Genes: g.240068.CDS.1993 or g.240068.CDS.1187

6. DUTP Diphosphatase (DUTPDP), EC 3.6.1.-, 3.6.1.23, 3.6.1.9
   dUTP + H2O => dUMP + H+ + Diphosphate  (cytosol)
   Genes: g.240068.CDS.1530 or g.240068.CDS.939

7. 5-Nucleotidase (dUMP) (NTD1), EC 3.1.3.5, 3.1.3.89
   dUMP + H2O => Deoxyuridine + phosphate  (cytosol)
   Genes: g.240068.CDS.3484 or g.240068.CDS.1608

8. 5-Methylcytosine aminohydrolase (MCSNAH1r), EC 3.5.4.1
   5-Methylcytosine + H2O + H+ => Ammonium + Thymine  (cytosol)
   Genes: g.240068.CDS.1536

9. Thymidine Phosphorylase (TMDPP), EC 2.4.2.2, 2.4.2.4
   phosphate + Thymidine <=> 2-Deoxy-D-ribose 1-phosphate + Thymine  (cytosol)
   Genes: g.240068.CDS.3553

10. 5-Nucleotidase (dCMP) (NTD3), EC 3.1.3.5, 3.1.3.89
   dCMP + H2O => Deoxycytidine + phosphate  (cytosol)
   Genes: g.240068.CDS.3484

11. Deoxycytidine Deaminase (DCYTD), EC 3.5.4.5
   Deoxycytidine + H2O + H+ => Deoxyuridine + Ammonium  (cytosol)
   Genes: g.240068.CDS.971

12. 5-Nucleotidase (CMP) (NTD4), EC 3.1.3.5, 3.1.3.91
   CMP + H2O => Cytidine + phosphate  (cytosol)
   Genes: g.240068.CDS.3484

13. Cytidine Deaminase (CYTD), EC 3.5.4.5
   Cytidine + H2O + H+ => Ammonium + Uridine  (cytosol)
   Genes: g.240068.CDS.971

14. 5-Nucleotidase (dTMP) (NTD5), EC 3.1.3.35, 3.1.3.5, 3.1.3.89
   dTMP + H2O => phosphate + Thymidine  (cytosol)
   Genes: g.240068.CDS.3484

15. P1,P4-Bis(5-nucleosyl)-tetraphosphate nucleotidohydrolase (UP4GH), EC 3.6.1.17
   H2O + P1,P4-Bis(5-uridyl) tetraphosphate; UppppU <=> 2 H+ + UMP + UTP  (cytosol)
   Genes: g.240068.CDS.2341

16. 5-Nucleotidase (UMP) (NTD2), EC 3.1.3.5
   H2O + UMP => phosphate + Uridine  (cytosol)
   Genes: g.240068.CDS.3484